Organism: Rattus norvegicus
Category: Metabolic
Propagated by homology from PW022471

Summary:
A triglyceride (TG, triacylglycerol, TAG, or triacylglyceride) is an ester derived from glycerol and three fatty acids. Triglycerides are the main constituents of body fat in humans and other animals, as well as vegetable fat. They are also present in the blood to enable the bidirectional transference of adipose fat and blood glucose from the liver, and are a major component of human skin oils. (Wikipedia) De novo biosynthesis of triglycerides is also known as the phosphatidic acid pathway, and it is mainly associated with the liver and adipose tissue. All membrane-localized enzymes are coloured dark green in the image. First, dihydroxyacetone phosphate (or glycerone phosphate) from glycolysis is used by the cytosolic enzyme glycerol-3-phosphate dehydrogenase [NAD(+)] to synthesize sn-glycerol 3-phosphate. Second, the mitochondrial outer membrane enzyme glycerol-3-phosphate acyltransferase esterifies an acyl-group to the sn-1 position of sn-glycerol 3-phosphate to form 1-acyl-sn-glycerol 3-phosphate (lysophosphatidic acid or LPA). The next three steps are localized to the endoplasmic reticulum membrane. The enzyme 1-acyl-sn-glycerol-3-phosphate acyltransferase converts LPA into phosphatidic acid (1,2-diacyl-sn-glycerol 3-phosphate) by esterifying an acyl-group to the sn-2 position of the glycerol backbone. Next, magnesium-dependent phosphatidate phosphatase catalyzes the conversion of phosphatidic acid into diacylglycerol. Last, the enzyme diacylglycerol O-acyltransferase synthesizes triacylglycerol from diacylglycerol and a fatty acyl-CoA.

Proteins:
Glycerol-3-phosphate dehydrogenase [NAD(+)], cytoplasmic (Gpd1, Q5I0F4)

Metabolites:
Coenzyme A; DG(16:1(9Z)/20:4(8Z,11Z,14Z,17Z)/0:0); Dihydroxyacetone phosphate; Eicosatetraenoyl-CoA; Glycerol 3-phosphate; Hydrogen Ion; Linoleoyl-CoA; LysoPA(16:1(9Z)/0:0); NAD; NADH; PA(16:1(9Z)/20:4(8Z,11Z,14Z,17Z)); Palmitoleyl-CoA; Phosphate; TG(16:1(9Z)/20:4(8Z,11Z,14Z,17Z)/18:2(9Z,12Z)); Water

Reactions among these elements:
1. Dihydroxyacetone phosphate + NADH => Glycerol 3-phosphate + NAD; enzyme: Glycerol-3-phosphate dehydrogenase [NAD(+)], cytoplasmic
2. Palmitoleyl-CoA + Glycerol 3-phosphate => Coenzyme A + LysoPA(16:1(9Z)/0:0); enzyme: Glycerol-3-phosphate acyltransferase (Gpat2), glycerol-3-phosphate acyltransferase
3. LysoPA(16:1(9Z)/0:0) + Eicosatetraenoyl-CoA => Coenzyme A + PA(16:1(9Z)/20:4(8Z,11Z,14Z,17Z)); enzyme: 1-Acyl-sn-glycerol-3-phosphate acyltransferase
4. PA(16:1(9Z)/20:4(8Z,11Z,14Z,17Z)) + Water => DG(16:1(9Z)/20:4(8Z,11Z,14Z,17Z)/0:0) + Phosphate; enzyme: Phosphatidate phosphatase
5. DG(16:1(9Z)/20:4(8Z,11Z,14Z,17Z)/0:0) + Linoleoyl-CoA => TG(16:1(9Z)/20:4(8Z,11Z,14Z,17Z)/18:2(9Z,12Z)) + Coenzyme A; enzyme: Diacylglycerol O-acyltransferase

Pathway: De Novo Triacylglycerol Biosynthesis TG(16:1(9Z)/20:4(8Z,11Z,14Z,17Z)/18:2(9Z,12Z)) (PW172609)